A KEGG organism pathway
Organism: Paremcibacter congregatus (Prokaryotes > Bacteria > Alphaproteobacteria > Paremcibacter) (part 1 of 8)
Genes are placed on KEGG's reference pathway by orthology. The organism may not use every step.

[Reaction sequence 1]
Step 1: Acetyl-[acyl-carrier protein] + Malonyl-[acyl-carrier protein] <=> Acetoacetyl-[acp]. Acetyl-[acyl-carrier protein] + Malonyl-[acyl-carrier protein] <=> Acetoacetyl-[acp] + CO2 + Acyl-carrier protein (R04355, EC 2.3.1.179). Catalysed by 3-oxoacyl-[acyl-carrier-protein] synthase II: fabF (FIV45_07105).
Step 2: Acetoacetyl-[acp] <=> (3R)-3-Hydroxybutanoyl-[acyl-carrier protein]. (3R)-3-Hydroxybutanoyl-[acyl-carrier protein] + NADP+ <=> Acetoacetyl-[acp] + NADPH + H+ (R04533, EC 1.1.1.100). Catalysed by 3-oxoacyl-[acyl-carrier protein] reductase: FIV45_05065, fabG (FIV45_07095).
Step 3: (3R)-3-Hydroxybutanoyl-[acyl-carrier protein] <=> But-2-enoyl-[acyl-carrier protein]. (3R)-3-Hydroxybutanoyl-[acyl-carrier protein] <=> But-2-enoyl-[acyl-carrier protein] + H2O (R04428, EC 4.2.1.59). Catalysed by 3-hydroxyacyl-[acyl-carrier-protein] dehydratase: fabZ (FIV45_10740).
Step 4: But-2-enoyl-[acyl-carrier protein] <=> Butyryl-[acp]. Butyryl-[acp] + NAD+ <=> But-2-enoyl-[acyl-carrier protein] + NADH + H+ (R04429, EC 1.3.1.9). Catalysed by enoyl-[acyl-carrier protein] reductase I: fabI (FIV45_05790); enoyl-[acyl-carrier protein] reductase II: FIV45_17765. Alternatively: Butyryl-[acp] + NADP+ <=> But-2-enoyl-[acyl-carrier protein] + NADPH + H+ (R04430, EC 1.3.1.10). Catalysed by enoyl-[acyl-carrier protein] reductase I: fabI.
Step 5: Butyryl-[acp] + Malonyl-[acyl-carrier protein] <=> 3-Oxohexanoyl-[acp]. Butyryl-[acp] + Malonyl-[acyl-carrier protein] <=> 3-Oxohexanoyl-[acp] + CO2 + Acyl-carrier protein (R04952, EC 2.3.1.179). Catalysed by 3-oxoacyl-[acyl-carrier-protein] synthase II: fabF.
Step 6: 3-Oxohexanoyl-[acp] <=> (3R)-3-Hydroxyhexanoyl-[acyl-carrier protein]. (3R)-3-Hydroxyhexanoyl-[acyl-carrier protein] + NADP+ <=> 3-Oxohexanoyl-[acp] + NADPH + H+ (R04953, EC 1.1.1.100). Catalysed by 3-oxoacyl-[acyl-carrier protein] reductase: FIV45_05065, fabG.
Step 7: (3R)-3-Hydroxyhexanoyl-[acyl-carrier protein] <=> trans-Hex-2-enoyl-[acp]. (3R)-3-Hydroxyhexanoyl-[acyl-carrier protein] <=> trans-Hex-2-enoyl-[acp] + H2O (R04954, EC 4.2.1.59). Catalysed by 3-hydroxyacyl-[acyl-carrier-protein] dehydratase: fabZ.
Step 8: trans-Hex-2-enoyl-[acp] <=> Hexanoyl-[acp]. Hexanoyl-[acp] + NAD+ <=> trans-Hex-2-enoyl-[acp] + NADH + H+ (R04955, EC 1.3.1.9). Catalysed by enoyl-[acyl-carrier protein] reductase I: fabI; enoyl-[acyl-carrier protein] reductase II: FIV45_17765. Alternatively: Hexanoyl-[acp] + NADP+ <=> trans-Hex-2-enoyl-[acp] + NADPH + H+ (R04956, EC 1.3.1.10). Catalysed by enoyl-[acyl-carrier protein] reductase I: fabI.
Step 9: Hexanoyl-[acp] + Malonyl-[acyl-carrier protein] <=> 3-Oxooctanoyl-[acp]. Hexanoyl-[acp] + Malonyl-[acyl-carrier protein] <=> 3-Oxooctanoyl-[acp] + CO2 + Acyl-carrier protein (R04957, EC 2.3.1.179). Catalysed by 3-oxoacyl-[acyl-carrier-protein] synthase II: fabF.
Step 10: 3-Oxooctanoyl-[acp] <=> (3R)-3-Hydroxyoctanoyl-[acyl-carrier protein]. (3R)-3-Hydroxyoctanoyl-[acyl-carrier protein] + NADP+ <=> 3-Oxooctanoyl-[acp] + NADPH + H+ (R04536, EC 1.1.1.100). Catalysed by 3-oxoacyl-[acyl-carrier protein] reductase: FIV45_05065, fabG.
Step 11: (3R)-3-Hydroxyoctanoyl-[acyl-carrier protein] <=> trans-Oct-2-enoyl-[acp]. (3R)-3-Hydroxyoctanoyl-[acyl-carrier protein] <=> trans-Oct-2-enoyl-[acp] + H2O (R04537, EC 4.2.1.59). Catalysed by 3-hydroxyacyl-[acyl-carrier-protein] dehydratase: fabZ.
Step 12: trans-Oct-2-enoyl-[acp] <=> Octanoyl-[acp]. Octanoyl-[acp] + NAD+ <=> trans-Oct-2-enoyl-[acp] + NADH + H+ (R04958, EC 1.3.1.9). Catalysed by enoyl-[acyl-carrier protein] reductase I: fabI; enoyl-[acyl-carrier protein] reductase II: FIV45_17765. Alternatively: Octanoyl-[acp] + NADP+ <=> trans-Oct-2-enoyl-[acp] + NADPH + H+ (R04959, EC 1.3.1.10). Catalysed by enoyl-[acyl-carrier protein] reductase I: fabI.
Step 13: Octanoyl-[acp] + Malonyl-[acyl-carrier protein] <=> 3-Oxodecanoyl-[acp]. Octanoyl-[acp] + Malonyl-[acyl-carrier protein] <=> 3-Oxodecanoyl-[acp] + CO2 + Acyl-carrier protein (R04960, EC 2.3.1.179). Catalysed by 3-oxoacyl-[acyl-carrier-protein] synthase II: fabF.
Step 14: 3-Oxodecanoyl-[acp] <=> (3R)-3-Hydroxydecanoyl-[acyl-carrier protein]. (3R)-3-Hydroxydecanoyl-[acyl-carrier protein] + NADP+ <=> 3-Oxodecanoyl-[acp] + NADPH (R04534, EC 1.1.1.100). Catalysed by 3-oxoacyl-[acyl-carrier protein] reductase: FIV45_05065, fabG.
Step 15: (3R)-3-Hydroxydecanoyl-[acyl-carrier protein] <=> trans-Dec-2-enoyl-[acp]. (3R)-3-Hydroxydecanoyl-[acyl-carrier protein] <=> trans-Dec-2-enoyl-[acp] + H2O (R04535, EC 4.2.1.59). Catalysed by 3-hydroxyacyl-[acyl-carrier-protein] dehydratase: fabZ.
Step 16: trans-Dec-2-enoyl-[acp] <=> Decanoyl-[acp]. Decanoyl-[acp] + NAD+ <=> trans-Dec-2-enoyl-[acp] + NADH + H+ (R04961, EC 1.3.1.9). Catalysed by enoyl-[acyl-carrier protein] reductase I: fabI; enoyl-[acyl-carrier protein] reductase II: FIV45_17765. Alternatively: Decanoyl-[acp] + NADP+ <=> trans-Dec-2-enoyl-[acp] + NADPH + H+ (R04962, EC 1.3.1.10). Catalysed by enoyl-[acyl-carrier protein] reductase I: fabI.
Step 17: Decanoyl-[acp] + Malonyl-[acyl-carrier protein] <=> 3-Oxododecanoyl-[acp]. Decanoyl-[acp] + Malonyl-[acyl-carrier protein] <=> 3-Oxododecanoyl-[acp] + CO2 + Acyl-carrier protein (R04963, EC 2.3.1.179). Catalysed by 3-oxoacyl-[acyl-carrier-protein] synthase II: fabF.
Step 18: 3-Oxododecanoyl-[acp] <=> (3R)-3-Hydroxydodecanoyl-[acyl-carrier protein]. (3R)-3-Hydroxydodecanoyl-[acyl-carrier protein] + NADP+ <=> 3-Oxododecanoyl-[acp] + NADPH + H+ (R04964, EC 1.1.1.100). Catalysed by 3-oxoacyl-[acyl-carrier protein] reductase: FIV45_05065, fabG.
Step 19: (3R)-3-Hydroxydodecanoyl-[acyl-carrier protein] <=> trans-Dodec-2-enoyl-[acp]. (3R)-3-Hydroxydodecanoyl-[acyl-carrier protein] <=> trans-Dodec-2-enoyl-[acp] + H2O (R04965, EC 4.2.1.59). Catalysed by 3-hydroxyacyl-[acyl-carrier-protein] dehydratase: fabZ.
Step 20: trans-Dodec-2-enoyl-[acp] <=> Dodecanoyl-[acyl-carrier protein]. Dodecanoyl-[acyl-carrier protein] + NAD+ <=> trans-Dodec-2-enoyl-[acp] + NADH + H+ (R04724, EC 1.3.1.9). Catalysed by enoyl-[acyl-carrier protein] reductase I: fabI; enoyl-[acyl-carrier protein] reductase II: FIV45_17765. Alternatively: Dodecanoyl-[acyl-carrier protein] + NADP+ <=> trans-Dodec-2-enoyl-[acp] + NADPH + H+ (R04725, EC 1.3.1.10). Catalysed by enoyl-[acyl-carrier protein] reductase I: fabI.
Step 21: Dodecanoyl-[acyl-carrier protein] + Malonyl-[acyl-carrier protein] <=> 3-Oxotetradecanoyl-[acp]. Dodecanoyl-[acyl-carrier protein] + Malonyl-[acyl-carrier protein] <=> 3-Oxotetradecanoyl-[acp] + CO2 + Acyl-carrier protein (R04726, EC 2.3.1.179). Catalysed by 3-oxoacyl-[acyl-carrier-protein] synthase II: fabF.
Step 22: 3-Oxotetradecanoyl-[acp] <=> (3R)-3-Hydroxytetradecanoyl-[acyl-carrier protein]. (3R)-3-Hydroxytetradecanoyl-[acyl-carrier protein] + NADP+ <=> 3-Oxotetradecanoyl-[acp] + NADPH + H+ (R04566, EC 1.1.1.100). Catalysed by 3-oxoacyl-[acyl-carrier protein] reductase: FIV45_05065, fabG.
Step 23: (3R)-3-Hydroxytetradecanoyl-[acyl-carrier protein] <=> trans-Tetradec-2-enoyl-[acp]. (3R)-3-Hydroxytetradecanoyl-[acyl-carrier protein] <=> trans-Tetradec-2-enoyl-[acp] + H2O (R04568, EC 4.2.1.59). Catalysed by 3-hydroxyacyl-[acyl-carrier-protein] dehydratase: fabZ.
Step 24: trans-Tetradec-2-enoyl-[acp] <=> Tetradecanoyl-[acp]. Tetradecanoyl-[acp] + NAD+ <=> trans-Tetradec-2-enoyl-[acp] + NADH + H+ (R04966, EC 1.3.1.9). Catalysed by enoyl-[acyl-carrier protein] reductase I: fabI; enoyl-[acyl-carrier protein] reductase II: FIV45_17765. Alternatively: Tetradecanoyl-[acp] + NADP+ <=> trans-Tetradec-2-enoyl-[acp] + NADPH + H+ (R04967, EC 1.3.1.10). Catalysed by enoyl-[acyl-carrier protein] reductase I: fabI.
Step 25: Tetradecanoyl-[acp] + Malonyl-[acyl-carrier protein] <=> 3-Oxohexadecanoyl-[acp]. Tetradecanoyl-[acp] + Malonyl-[acyl-carrier protein] <=> 3-Oxohexadecanoyl-[acp] + CO2 + Acyl-carrier protein (R04968, EC 2.3.1.179). Catalysed by 3-oxoacyl-[acyl-carrier-protein] synthase II: fabF.
Step 26: 3-Oxohexadecanoyl-[acp] <=> (3R)-3-Hydroxypalmitoyl-[acyl-carrier protein]. (3R)-3-Hydroxypalmitoyl-[acyl-carrier protein] + NADP+ <=> 3-Oxohexadecanoyl-[acp] + NADPH + H+ (R04543, EC 1.1.1.100). Catalysed by 3-oxoacyl-[acyl-carrier protein] reductase: FIV45_05065, fabG.
Step 27: (3R)-3-Hydroxypalmitoyl-[acyl-carrier protein] <=> trans-Hexadec-2-enoyl-[acp]. (3R)-3-Hydroxypalmitoyl-[acyl-carrier protein] <=> trans-Hexadec-2-enoyl-[acp] + H2O (R04544, EC 4.2.1.59). Catalysed by 3-hydroxyacyl-[acyl-carrier-protein] dehydratase: fabZ.
Step 28: trans-Hexadec-2-enoyl-[acp] <=> Hexadecanoyl-[acp]. Hexadecanoyl-[acp] + NAD+ <=> trans-Hexadec-2-enoyl-[acp] + NADH + H+ (R04969, EC 1.3.1.9). Catalysed by enoyl-[acyl-carrier protein] reductase I: fabI; enoyl-[acyl-carrier protein] reductase II: FIV45_17765. Alternatively: Hexadecanoyl-[acp] + NADP+ <=> trans-Hexadec-2-enoyl-[acp] + NADPH + H+ (R04970, EC 1.3.1.10). Catalysed by enoyl-[acyl-carrier protein] reductase I: fabI.

[Reaction sequence 2 (genes listed for only part of it)]
Step 1: Palmitoyl-CoA <=> trans-Hexadec-2-enoyl-CoA. Palmitoyl-CoA + FAD <=> trans-Hexadec-2-enoyl-CoA + FADH2 (R01279, EC 1.3.8.7). Catalysed by acyl-CoA dehydrogenase: FIV45_13985.
Step 2: trans-Hexadec-2-enoyl-CoA <=> (S)-3-Hydroxyhexadecanoyl-CoA. (S)-3-Hydroxyhexadecanoyl-CoA <=> trans-Hexadec-2-enoyl-CoA + H2O (R04738, EC 4.2.1.17). Catalysed by enoyl-CoA hydratase: FIV45_18350; 3-hydroxyacyl-CoA dehydrogenase / enoyl-CoA hydratase / 3-hydroxybutyryl-CoA epimerase: FIV45_15515.
Step 3: (S)-3-Hydroxyhexadecanoyl-CoA <=> 3-Oxopalmitoyl-CoA. (S)-3-Hydroxyhexadecanoyl-CoA + NAD+ <=> 3-Oxopalmitoyl-CoA + NADH + H+ (R04737, EC 1.1.1.35). Catalysed by 3-hydroxyacyl-CoA dehydrogenase / enoyl-CoA hydratase / 3-hydroxybutyryl-CoA epimerase: FIV45_15515.
Step 4: 3-Oxopalmitoyl-CoA <=> Tetradecanoyl-CoA + Acetyl-CoA. Tetradecanoyl-CoA + Acetyl-CoA <=> CoA + 3-Oxopalmitoyl-CoA (R03991, EC 2.3.1.16). Catalysed by acetyl-CoA acyltransferase: FIV45_02625, FIV45_09145, FIV45_10215.
Step 5: Tetradecanoyl-CoA <=> trans-Tetradec-2-enoyl-CoA. Tetradecanoyl-CoA + FAD <=> trans-Tetradec-2-enoyl-CoA + FADH2 (R03990, EC 1.3.8.7). Catalysed by acyl-CoA dehydrogenase: FIV45_13985.
Step 6: trans-Tetradec-2-enoyl-CoA <=> (S)-3-Hydroxytetradecanoyl-CoA. (S)-3-Hydroxytetradecanoyl-CoA <=> trans-Tetradec-2-enoyl-CoA + H2O (R04740, EC 4.2.1.17). Catalysed by enoyl-CoA hydratase: FIV45_18350; 3-hydroxyacyl-CoA dehydrogenase / enoyl-CoA hydratase / 3-hydroxybutyryl-CoA epimerase: FIV45_15515.
Step 7: (S)-3-Hydroxytetradecanoyl-CoA <=> 3-Oxotetradecanoyl-CoA. (S)-3-Hydroxytetradecanoyl-CoA + NAD+ <=> 3-Oxotetradecanoyl-CoA + NADH (R04739, EC 1.1.1.35). Catalysed by 3-hydroxyacyl-CoA dehydrogenase / enoyl-CoA hydratase / 3-hydroxybutyryl-CoA epimerase: FIV45_15515.
Step 8: 3-Oxotetradecanoyl-CoA <=> Lauroyl-CoA + Acetyl-CoA. Lauroyl-CoA + Acetyl-CoA <=> CoA + 3-Oxotetradecanoyl-CoA (R03858, EC 2.3.1.16). Catalysed by acetyl-CoA acyltransferase: FIV45_02625, FIV45_09145, FIV45_10215.
Step 9: Lauroyl-CoA <=> 2-trans-Dodecenoyl-CoA. Lauroyl-CoA + FAD <=> 2-trans-Dodecenoyl-CoA + FADH2 (R03857, EC 1.3.8.7). Catalysed by acyl-CoA dehydrogenase: FIV45_13985.
Step 10: 2-trans-Dodecenoyl-CoA <=> (S)-3-Hydroxydodecanoyl-CoA. (S)-3-Hydroxydodecanoyl-CoA <=> 2-trans-Dodecenoyl-CoA + H2O (R04170, EC 4.2.1.17). Catalysed by enoyl-CoA hydratase: FIV45_18350; 3-hydroxyacyl-CoA dehydrogenase / enoyl-CoA hydratase / 3-hydroxybutyryl-CoA epimerase: FIV45_15515.
Step 11: (S)-3-Hydroxydodecanoyl-CoA <=> 3-Oxododecanoyl-CoA. (S)-3-Hydroxydodecanoyl-CoA + NAD+ <=> 3-Oxododecanoyl-CoA + NADH + H+ (R04741, EC 1.1.1.35). Catalysed by 3-hydroxyacyl-CoA dehydrogenase / enoyl-CoA hydratase / 3-hydroxybutyryl-CoA epimerase: FIV45_15515.
Step 12: 3-Oxododecanoyl-CoA <=> Decanoyl-CoA + Acetyl-CoA. Decanoyl-CoA + Acetyl-CoA <=> CoA + 3-Oxododecanoyl-CoA (R04742, EC 2.3.1.16). Catalysed by acetyl-CoA acyltransferase: FIV45_02625, FIV45_09145, FIV45_10215.
Step 13: Decanoyl-CoA <=> trans-Dec-2-enoyl-CoA. Decanoyl-CoA + FAD <=> trans-Dec-2-enoyl-CoA + FADH2 (R04754, EC 1.3.8.7). Catalysed by acyl-CoA dehydrogenase: FIV45_13985.
Step 14: trans-Dec-2-enoyl-CoA <=> (S)-Hydroxydecanoyl-CoA. (S)-Hydroxydecanoyl-CoA <=> trans-Dec-2-enoyl-CoA + H2O (R04744, EC 4.2.1.17). Catalysed by enoyl-CoA hydratase: FIV45_18350; 3-hydroxyacyl-CoA dehydrogenase / enoyl-CoA hydratase / 3-hydroxybutyryl-CoA epimerase: FIV45_15515.
Step 15: (S)-Hydroxydecanoyl-CoA <=> 3-Oxodecanoyl-CoA. Reaction R04743. No gene is listed for this step.
Step 16: 3-Oxodecanoyl-CoA <=> Octanoyl-CoA + Acetyl-CoA. Octanoyl-CoA + Acetyl-CoA <=> CoA + 3-Oxodecanoyl-CoA (R03778, EC 2.3.1.16). Catalysed by acetyl-CoA acyltransferase: FIV45_02625, FIV45_09145, FIV45_10215.
Step 17: Octanoyl-CoA <=> trans-Oct-2-enoyl-CoA. Octanoyl-CoA + FAD <=> trans-Oct-2-enoyl-CoA + FADH2 (R03777, EC 1.3.8.7). Catalysed by acyl-CoA dehydrogenase: FIV45_13985.
Step 18: trans-Oct-2-enoyl-CoA <=> (S)-3-Hydroxyoctanoyl-CoA. (S)-3-Hydroxyoctanoyl-CoA <=> trans-Oct-2-enoyl-CoA + H2O (R04746, EC 4.2.1.17). Catalysed by enoyl-CoA hydratase: FIV45_18350; 3-hydroxyacyl-CoA dehydrogenase / enoyl-CoA hydratase / 3-hydroxybutyryl-CoA epimerase: FIV45_15515.
Step 19: (S)-3-Hydroxyoctanoyl-CoA <=> 3-Oxooctanoyl-CoA. (S)-3-Hydroxyoctanoyl-CoA + NAD+ <=> 3-Oxooctanoyl-CoA + NADH + H+ (R04745, EC 1.1.1.35). Catalysed by 3-hydroxyacyl-CoA dehydrogenase / enoyl-CoA hydratase / 3-hydroxybutyryl-CoA epimerase: FIV45_15515.
Step 20: 3-Oxooctanoyl-CoA <=> Hexanoyl-CoA + Acetyl-CoA. Hexanoyl-CoA + Acetyl-CoA <=> CoA + 3-Oxooctanoyl-CoA (R04747, EC 2.3.1.16). Catalysed by acetyl-CoA acyltransferase: FIV45_02625, FIV45_09145, FIV45_10215.
Step 21: Hexanoyl-CoA <=> trans-Hex-2-enoyl-CoA. Hexanoyl-CoA + FAD <=> trans-Hex-2-enoyl-CoA + FADH2 (R04751, EC 1.3.8.7). Catalysed by acyl-CoA dehydrogenase: FIV45_13985.
Step 22: trans-Hex-2-enoyl-CoA <=> (S)-Hydroxyhexanoyl-CoA. (S)-Hydroxyhexanoyl-CoA <=> trans-Hex-2-enoyl-CoA + H2O (R04749, EC 4.2.1.17). Catalysed by enoyl-CoA hydratase: FIV45_18350; 3-hydroxyacyl-CoA dehydrogenase / enoyl-CoA hydratase / 3-hydroxybutyryl-CoA epimerase: FIV45_15515.
Step 23: (S)-Hydroxyhexanoyl-CoA <=> 3-Oxohexanoyl-CoA. (S)-Hydroxyhexanoyl-CoA + NAD+ <=> 3-Oxohexanoyl-CoA + NADH + H+ (R04748, EC 1.1.1.35). Catalysed by 3-hydroxyacyl-CoA dehydrogenase / enoyl-CoA hydratase / 3-hydroxybutyryl-CoA epimerase: FIV45_15515.
Step 24: 3-Oxohexanoyl-CoA <=> Butanoyl-CoA + Acetyl-CoA. Acetyl-CoA + Butanoyl-CoA <=> CoA + 3-Oxohexanoyl-CoA (R01177, EC 2.3.1.16, 2.3.1.9). Catalysed by acetyl-CoA C-acetyltransferase: FIV45_02625, FIV45_02735, FIV45_03895, FIV45_05540, FIV45_09145, FIV45_10215, FIV45_10460, FIV45_10465, FIV45_12435, FIV45_15510.
Step 25: Butanoyl-CoA <=> Crotonoyl-CoA. Butanoyl-CoA + FAD <=> FADH2 + Crotonoyl-CoA (R01175, EC 1.3.8.7). Catalysed by acyl-CoA dehydrogenase: FIV45_13985.
Step 26: Crotonoyl-CoA <=> (S)-3-Hydroxybutanoyl-CoA. (S)-3-Hydroxybutanoyl-CoA <=> Crotonoyl-CoA + H2O (R03026, EC 4.2.1.17). Catalysed by enoyl-CoA hydratase: FIV45_18350; 3-hydroxyacyl-CoA dehydrogenase / enoyl-CoA hydratase / 3-hydroxybutyryl-CoA epimerase: FIV45_15515.
Step 27: (S)-3-Hydroxybutanoyl-CoA <=> Acetoacetyl-CoA. (S)-3-Hydroxybutanoyl-CoA + NAD+ <=> Acetoacetyl-CoA + NADH + H+ (R01975, EC 1.1.1.35). Catalysed by 3-hydroxyacyl-CoA dehydrogenase / enoyl-CoA hydratase / 3-hydroxybutyryl-CoA epimerase: FIV45_15515.
Step 28: Acetoacetyl-CoA <=> Acetyl-CoA. 2 Acetyl-CoA <=> CoA + Acetoacetyl-CoA (R00238, EC 2.3.1.16, 2.3.1.9). Catalysed by acetyl-CoA C-acetyltransferase: FIV45_02625, FIV45_02735, FIV45_03895, FIV45_05540, FIV45_09145, FIV45_10215, FIV45_10460, FIV45_10465, FIV45_12435, FIV45_15510.

[Reaction sequence 3]
Step 1: Acetyl-CoA + Oxaloacetate <=> Citrate. Citrate + CoA <=> Acetyl-CoA + H2O + Oxaloacetate (R00351, EC 2.3.3.1). Catalysed by citrate synthase: gltA (FIV45_10730).
Step 2: Citrate <=> Isocitrate. Citrate <=> cis-Aconitate + H2O (R01325, EC 4.2.1.3). Catalysed by aconitate hydratase A / 2-methylisocitrate dehydratase: acnA (FIV45_16420). Then: Isocitrate <=> cis-Aconitate + H2O (R01900, EC 4.2.1.3). Catalysed by aconitate hydratase A / 2-methylisocitrate dehydratase: acnA. Alternatively: Citrate <=> Isocitrate (R01324, EC 4.2.1.3). Catalysed by aconitate hydratase A / 2-methylisocitrate dehydratase: acnA.
Step 3: Isocitrate <=> 2-Oxoglutarate. Isocitrate + NADP+ <=> Oxalosuccinate + NADPH + H+ (R01899, EC 1.1.1.42). Catalysed by isocitrate dehydrogenase: FIV45_13245. Then: Oxalosuccinate <=> 2-Oxoglutarate + CO2 (R00268, EC 1.1.1.42). Catalysed by isocitrate dehydrogenase: FIV45_13245. Alternatively: Isocitrate + NADP+ <=> 2-Oxoglutarate + CO2 + NADPH + H+ (R00267, EC 1.1.1.42). Catalysed by isocitrate dehydrogenase: FIV45_13245.
Step 4: 2-Oxoglutarate + Enzyme N6-(lipoyl)lysine => [Dihydrolipoyllysine-residue succinyltransferase] S-succinyldihydrolipoyllysine. 2-Oxoglutarate + Thiamin diphosphate <=> 3-Carboxy-1-hydroxypropyl-ThPP + CO2 (R00621, EC 1.2.4.2). Catalysed by 2-oxoglutarate dehydrogenase E1 component: FIV45_00855. Then: 3-Carboxy-1-hydroxypropyl-ThPP + Enzyme N6-(lipoyl)lysine <=> [Dihydrolipoyllysine-residue succinyltransferase] S-succinyldihydrolipoyllysine + Thiamin diphosphate (R03316, EC 1.2.4.2). Catalysed by 2-oxoglutarate dehydrogenase E1 component: FIV45_00855. Alternatively: 2-Oxoglutarate + Enzyme N6-(lipoyl)lysine <=> [Dihydrolipoyllysine-residue succinyltransferase] S-succinyldihydrolipoyllysine + CO2 (R01700, EC 1.2.4.2). Catalysed by 2-oxoglutarate dehydrogenase E1 component: FIV45_00855.
Step 5: [Dihydrolipoyllysine-residue succinyltransferase] S-succinyldihydrolipoyllysine => Succinyl-CoA + Enzyme N6-(dihydrolipoyl)lysine. Succinyl-CoA + Enzyme N6-(dihydrolipoyl)lysine <=> CoA + [Dihydrolipoyllysine-residue succinyltransferase] S-succinyldihydrolipoyllysine (R02570, EC 2.3.1.61). Catalysed by 2-oxoglutarate dehydrogenase E2 component (dihydrolipoamide succinyltransferase): odhB (FIV45_00860).
Step 6: Enzyme N6-(dihydrolipoyl)lysine <=> Enzyme N6-(lipoyl)lysine. Enzyme N6-(dihydrolipoyl)lysine + NAD+ <=> Enzyme N6-(lipoyl)lysine + NADH + H+ (R07618, EC 1.8.1.4). Catalysed by dihydrolipoyl dehydrogenase: FIV45_00865, lpdA (FIV45_07360), lpdA (FIV45_08460).
* Alternative to steps 4-5: 2-Oxoglutarate <=> Succinyl-CoA. 2 Reduced ferredoxin + Succinyl-CoA + CO2 + 2 H+ <=> 2 Oxidized ferredoxin + 2-Oxoglutarate + CoA (R01197, EC 1.2.7.11, 1.2.7.3). Catalysed by 2-oxoglutarate/2-oxoacid ferredoxin oxidoreductase subunit alpha: FIV45_07515; 2-oxoglutarate/2-oxoacid ferredoxin oxidoreductase subunit beta: FIV45_07520.
Step 7: Succinyl-CoA <=> Succinate. ATP + Succinate + CoA <=> ADP + Orthophosphate + Succinyl-CoA (R00405, EC 6.2.1.5). Catalysed by succinyl-CoA synthetase alpha subunit: sucD (FIV45_00850); succinyl-CoA synthetase beta subunit: sucC (FIV45_00845).
Step 8: Succinate <=> Fumarate. Quinone + Succinate <=> Hydroquinone + Fumarate (R02164, EC 1.3.5.1). Catalysed by succinate dehydrogenase flavoprotein subunit: FIV45_00815; succinate dehydrogenase iron-sulfur subunit: FIV45_00820; succinate dehydrogenase cytochrome b subunit: sdhC (FIV45_00805); succinate dehydrogenase membrane anchor subunit: sdhD (FIV45_00810).
Step 9: Fumarate <=> (S)-Malate. (S)-Malate <=> Fumarate + H2O (R01082, EC 4.2.1.2). Catalysed by fumarate hydratase, class I: FIV45_01570; fumarate hydratase, class II: fumC (FIV45_07390).
Step 10: (S)-Malate <=> Oxaloacetate. (S)-Malate + NAD+ <=> Oxaloacetate + NADH + H+ (R00342, EC 1.1.1.37). Catalysed by malate dehydrogenase: mdh (FIV45_00840).

[Reaction sequence 4 (genes listed for only part of it)]
Step 1: GTP <=> Formamidopyrimidine nucleoside triphosphate. GTP + H2O <=> Formamidopyrimidine nucleoside triphosphate (R00428, EC 3.5.4.16). Catalysed by GTP cyclohydrolase IA: folE (FIV45_06325).
Step 2: Formamidopyrimidine nucleoside triphosphate <=> 2,5-Diaminopyrimidine nucleoside triphosphate. Formamidopyrimidine nucleoside triphosphate + H2O <=> 2,5-Diaminopyrimidine nucleoside triphosphate + Formate (R05046, EC 3.5.4.16). Catalysed by GTP cyclohydrolase IA: folE.
Step 3: 2,5-Diaminopyrimidine nucleoside triphosphate <=> 2,5-Diamino-6-(5'-triphosphoryl-3',4'-trihydroxy-2'-oxopentyl)-amino-4-oxopyrimidine (R05048, EC 3.5.4.16). Catalysed by GTP cyclohydrolase IA: folE.
Step 4: 2,5-Diamino-6-(5'-triphosphoryl-3',4'-trihydroxy-2'-oxopentyl)-amino-4-oxopyrimidine <=> 7,8-Dihydroneopterin 3'-triphosphate. 7,8-Dihydroneopterin 3'-triphosphate + H2O <=> 2,5-Diamino-6-(5'-triphosphoryl-3',4'-trihydroxy-2'-oxopentyl)-amino-4-oxopyrimidine (R04639, EC 3.5.4.16). Catalysed by GTP cyclohydrolase IA: folE.
Step 5: 7,8-Dihydroneopterin 3'-triphosphate <=> Dihydroneopterin phosphate. Reaction R04638. No gene is listed for this step.
Step 6: Dihydroneopterin phosphate <=> 7,8-Dihydroneopterin. Reaction R04621. No gene is listed for this step.
* Alternative to steps 5-6: 7,8-Dihydroneopterin 3'-triphosphate <=> 7,8-Dihydroneopterin. 7,8-Dihydroneopterin 3'-triphosphate + 3 H2O <=> 7,8-Dihydroneopterin + 3 Orthophosphate (R04620, EC 3.1.3.1). Catalysed by alkaline phosphatase: FIV45_03095, FIV45_12620; alkaline phosphatase D: FIV45_14075.
Step 7: 7,8-Dihydroneopterin <=> 6-(Hydroxymethyl)-7,8-dihydropterin. 7,8-Dihydroneopterin <=> Glycolaldehyde + 6-(Hydroxymethyl)-7,8-dihydropterin (R03504, EC 4.1.2.25). Catalysed by 7,8-dihydroneopterin aldolase/epimerase/oxygenase: FIV45_00355, folB (FIV45_09325).
Step 8: 6-(Hydroxymethyl)-7,8-dihydropterin <=> 6-Hydroxymethyl-7,8-dihydropterin diphosphate. ATP + 6-(Hydroxymethyl)-7,8-dihydropterin <=> AMP + 6-Hydroxymethyl-7,8-dihydropterin diphosphate (R03503, EC 2.7.6.3). Catalysed by 2-amino-4-hydroxy-6-hydroxymethyldihydropteridine diphosphokinase: folK (FIV45_09605).
Step 9: From the product of step 7: 6-(Hydroxymethyl)-7,8-dihydropterin <=> Dihydropteroate. 6-(Hydroxymethyl)-7,8-dihydropterin + 4-Aminobenzoate <=> Dihydropteroate + H2O (R03066, EC 2.5.1.15). Catalysed by dihydropteroate synthase: folP (FIV45_05260).
Step 10: From the product of step 8: 6-Hydroxymethyl-7,8-dihydropterin diphosphate <=> Dihydropteroate. 6-Hydroxymethyl-7,8-dihydropterin diphosphate + 4-Aminobenzoate <=> Diphosphate + Dihydropteroate (R03067, EC 2.5.1.15). Catalysed by dihydropteroate synthase: folP.
Step 11: Dihydropteroate <=> Dihydrofolate. ATP + Dihydropteroate + L-Glutamate <=> ADP + Orthophosphate + Dihydrofolate (R02237, EC 6.3.2.12, 6.3.2.17). Catalysed by dihydrofolate synthase / folylpolyglutamate synthase: FIV45_01005.
Step 12: Dihydrofolate <=> Tetrahydrofolate. Tetrahydrofolate + NAD+ <=> Dihydrofolate + NADH + H+ (R00936, EC 1.5.1.3). Catalysed by dihydrofolate reductase: FIV45_01605. Alternatively: Tetrahydrofolate + NADP+ <=> Dihydrofolate + NADPH + H+ (R00939, EC 1.5.1.3). Catalysed by dihydrofolate reductase: FIV45_01605.

[Reaction sequence 5]
Step 1: Pyruvate <=> (S)-2-Acetolactate. (S)-2-Acetolactate + CO2 <=> 2 Pyruvate (R00226, EC 2.2.1.6). Catalysed by acetolactate synthase I/II/III large subunit: FIV45_01660, FIV45_12500, FIV45_13680, FIV45_15015, FIV45_16065, FIV45_17130; acetolactate synthase I/III small subunit: ilvN (FIV45_01665).
Step 2: (S)-2-Acetolactate <=> 3-Hydroxy-3-methyl-2-oxobutanoic acid (R05071, EC 1.1.1.86). Catalysed by ketol-acid reductoisomerase: ilvC (FIV45_01670).
Step 3: 3-Hydroxy-3-methyl-2-oxobutanoic acid => (R)-2,3-Dihydroxy-3-methylbutanoate. (R)-2,3-Dihydroxy-3-methylbutanoate + NADP+ <=> 3-Hydroxy-3-methyl-2-oxobutanoic acid + NADPH + H+ (R04440, EC 1.1.1.86). Catalysed by ketol-acid reductoisomerase: ilvC.
* Alternative to steps 2-3: (S)-2-Acetolactate => (R)-2,3-Dihydroxy-3-methylbutanoate. (R)-2,3-Dihydroxy-3-methylbutanoate + NADP+ <=> (S)-2-Acetolactate + NADPH + H+ (R04439, EC 1.1.1.86). Catalysed by ketol-acid reductoisomerase: ilvC.
Step 4: (R)-2,3-Dihydroxy-3-methylbutanoate <=> 3-Methyl-2-oxobutanoic acid. (R)-2,3-Dihydroxy-3-methylbutanoate <=> 3-Methyl-2-oxobutanoic acid + H2O (R04441, EC 4.2.1.9). Catalysed by dihydroxy-acid dehydratase: ilvD (FIV45_12905).
Step 5: 3-Methyl-2-oxobutanoic acid <=> L-Valine. L-Valine + 2-Oxoglutarate <=> 3-Methyl-2-oxobutanoic acid + L-Glutamate (R01214, EC 2.6.1.42). Catalysed by branched-chain amino acid aminotransferase: FIV45_02630, FIV45_07975, FIV45_10210, FIV45_17465.
Step 6: New starting compound: 2-Oxobutanoate <=> (S)-2-Aceto-2-hydroxybutanoate. Pyruvate + 2-Oxobutanoate <=> (S)-2-Aceto-2-hydroxybutanoate + CO2 (R08648, EC 2.2.1.6). Catalysed by acetolactate synthase I/II/III large subunit: FIV45_01660, FIV45_12500, FIV45_13680, FIV45_15015, FIV45_16065, FIV45_17130; acetolactate synthase I/III small subunit: ilvN.
Step 7: (S)-2-Aceto-2-hydroxybutanoate <=> (R)-3-Hydroxy-3-methyl-2-oxopentanoate (R05069, EC 1.1.1.86). Catalysed by ketol-acid reductoisomerase: ilvC.
Step 8: (R)-3-Hydroxy-3-methyl-2-oxopentanoate => (R)-2,3-Dihydroxy-3-methylpentanoate. (R)-2,3-Dihydroxy-3-methylpentanoate + NADP+ <=> (R)-3-Hydroxy-3-methyl-2-oxopentanoate + NADPH + H+ (R05068, EC 1.1.1.86). Catalysed by ketol-acid reductoisomerase: ilvC.
Step 9: (R)-2,3-Dihydroxy-3-methylpentanoate <=> (S)-3-Methyl-2-oxopentanoic acid. (R)-2,3-Dihydroxy-3-methylpentanoate <=> (S)-3-Methyl-2-oxopentanoic acid + H2O (R05070, EC 4.2.1.9). Catalysed by dihydroxy-acid dehydratase: ilvD.
Step 10: (S)-3-Methyl-2-oxopentanoic acid <=> L-Isoleucine. L-Isoleucine + 2-Oxoglutarate <=> (S)-3-Methyl-2-oxopentanoic acid + L-Glutamate (R02199, EC 2.6.1.42). Catalysed by branched-chain amino acid aminotransferase: FIV45_02630, FIV45_07975, FIV45_10210, FIV45_17465.

[Reaction sequence 6]
Step 1: 5-Phospho-alpha-D-ribose 1-diphosphate + L-Glutamine <=> 5-Phosphoribosylamine. 5-Phosphoribosylamine + Diphosphate + L-Glutamate <=> L-Glutamine + 5-Phospho-alpha-D-ribose 1-diphosphate + H2O (R01072, EC 2.4.2.14). Catalysed by amidophosphoribosyltransferase: FIV45_07040.
Step 2: 5-Phosphoribosylamine <=> 5'-Phosphoribosylglycinamide. ATP + 5-Phosphoribosylamine + Glycine <=> ADP + Orthophosphate + 5'-Phosphoribosylglycinamide (R04144, EC 6.3.4.13). Catalysed by phosphoribosylamine---glycine ligase: purD (FIV45_01375).
Step 3: 5'-Phosphoribosylglycinamide <=> 5'-Phosphoribosyl-N-formylglycinamide. 10-Formyltetrahydrofolate + 5'-Phosphoribosylglycinamide <=> Tetrahydrofolate + 5'-Phosphoribosyl-N-formylglycinamide (R04325, EC 2.1.2.2). Catalysed by phosphoribosylglycinamide formyltransferase 1: FIV45_07185.
Step 4: 5'-Phosphoribosyl-N-formylglycinamide <=> 2-(Formamido)-N1-(5'-phosphoribosyl)acetamidine. ATP + 5'-Phosphoribosyl-N-formylglycinamide + L-Glutamine + H2O <=> ADP + Orthophosphate + 2-(Formamido)-N1-(5'-phosphoribosyl)acetamidine + L-Glutamate (R04463, EC 6.3.5.3). Catalysed by phosphoribosylformylglycinamidine synthase subunit PurS: purS (FIV45_10565); phosphoribosylformylglycinamidine synthase subunit PurQ / glutaminase: purQ (FIV45_10570); phosphoribosylformylglycinamidine synthase subunit PurL: purL (FIV45_10575).
Step 5: 2-(Formamido)-N1-(5'-phosphoribosyl)acetamidine <=> Aminoimidazole ribotide. ATP + 2-(Formamido)-N1-(5'-phosphoribosyl)acetamidine <=> ADP + Orthophosphate + Aminoimidazole ribotide (R04208, EC 6.3.3.1). Catalysed by phosphoribosylformylglycinamidine cyclo-ligase: FIV45_07190.
Step 6: Aminoimidazole ribotide <=> 5-Carboxyamino-1-(5-phospho-D-ribosyl)imidazole. ATP + Aminoimidazole ribotide + HCO3- <=> ADP + Orthophosphate + 5-Carboxyamino-1-(5-phospho-D-ribosyl)imidazole (R07404, EC 6.3.4.18). Catalysed by 5-(carboxyamino)imidazole ribonucleotide synthase: FIV45_01845.
Step 7: 5-Carboxyamino-1-(5-phospho-D-ribosyl)imidazole <=> 1-(5-Phospho-D-ribosyl)-5-amino-4-imidazolecarboxylate (R07405, EC 5.4.99.18). Catalysed by 5-(carboxyamino)imidazole ribonucleotide mutase: purE (FIV45_01840).
Step 8: 1-(5-Phospho-D-ribosyl)-5-amino-4-imidazolecarboxylate <=> 1-(5'-Phosphoribosyl)-5-amino-4-(N-succinocarboxamide)-imidazole. ATP + 1-(5-Phospho-D-ribosyl)-5-amino-4-imidazolecarboxylate + L-Aspartate <=> ADP + Orthophosphate + 1-(5'-Phosphoribosyl)-5-amino-4-(N-succinocarboxamide)-imidazole (R04591, EC 6.3.2.6). Catalysed by phosphoribosylaminoimidazole-succinocarboxamide synthase: FIV45_10560.
Step 9: 1-(5'-Phosphoribosyl)-5-amino-4-(N-succinocarboxamide)-imidazole <=> 1-(5'-Phosphoribosyl)-5-amino-4-imidazolecarboxamide. 1-(5'-Phosphoribosyl)-5-amino-4-(N-succinocarboxamide)-imidazole <=> Fumarate + 1-(5'-Phosphoribosyl)-5-amino-4-imidazolecarboxamide (R04559, EC 4.3.2.2). Catalysed by adenylosuccinate lyase: FIV45_09840.
Step 10: 1-(5'-Phosphoribosyl)-5-amino-4-imidazolecarboxamide <=> 1-(5'-Phosphoribosyl)-5-formamido-4-imidazolecarboxamide. 10-Formyltetrahydrofolate + 1-(5'-Phosphoribosyl)-5-amino-4-imidazolecarboxamide <=> Tetrahydrofolate + 1-(5'-Phosphoribosyl)-5-formamido-4-imidazolecarboxamide (R04560, EC 2.1.2.3). Catalysed by phosphoribosylaminoimidazolecarboxamide formyltransferase / IMP cyclohydrolase: purH (FIV45_18075).
Step 11: 1-(5'-Phosphoribosyl)-5-formamido-4-imidazolecarboxamide <=> IMP. IMP + H2O <=> 1-(5'-Phosphoribosyl)-5-formamido-4-imidazolecarboxamide (R01127, EC 3.5.4.10). Catalysed by phosphoribosylaminoimidazolecarboxamide formyltransferase / IMP cyclohydrolase: purH.

[Reaction sequence 7]
Step 1: alpha-D-Glucose <=> alpha-D-Glucose 6-phosphate. ATP + alpha-D-Glucose <=> ADP + alpha-D-Glucose 6-phosphate (R01786, EC 2.7.1.2). Catalysed by glucokinase: glk (FIV45_02285), glk (FIV45_02320).
Step 2: alpha-D-Glucose 6-phosphate <=> D-Fructose 6-phosphate (R13199, EC 5.3.1.9). Catalysed by glucose-6-phosphate isomerase: FIV45_02345, FIV45_12115.
Step 3: D-Fructose 6-phosphate <=> D-Fructose 1,6-bisphosphate. ATP + D-Fructose 6-phosphate <=> ADP + D-Fructose 1,6-bisphosphate (R00756, EC 2.7.1.11). Catalysed by ATP-dependent phosphofructokinase / diphosphate-dependent phosphofructokinase: FIV45_16900.

This pathway is Metabolic pathways - Paremcibacter congregatus.
KEGG pathway ecog01100
Class: Pathway map
